Glyoxylate and dicarboxylate metabolism in Mediterraneibacter gnavus ATCC 29149
Subsystem of . (ModelSEED/MicrobiomeNotebooks), a genome-scale metabolic model of Mediterraneibacter gnavus ATCC 29149. It holds 8 reactions and 7 genes.
The model file names no subsystems; reactions are grouped by the subsystem or pathway that their identifiers have in BiGG, VMH, KEGG or MetaCyc, so a group may be only a fragment of its pathway.

reaction | equation | compartment | EC | gene rule | PMID
(R)-Glycerate:NAD+ oxidoreductase | NAD + Glycerate ⇌ NADH + H+ + Tartronate semialdehyde | cytosol | 1.1.1.60 | MMHOAN_09780 | -
(R)-Glycerate:NADP+ oxidoreductase | NADP + Glycerate ⇌ NADPH + H+ + Tartronate semialdehyde | cytosol | 1.1.1.60 | MMHOAN_09780 | -
(R,R)-tartrate hydro-lyase (oxaloacetate-forming) | Tartrate → H2O + Oxaloacetate | cytosol | 4.2.1.32 | MMHOAN_00045 and MMHOAN_00040 | -
hydrogen-peroxide:hydrogen-peroxide oxidoreductase | 2 H2O + O2 → 2 H2O2 | cytosol | 1.11.1.21, 1.11.1.6 | MMHOAN_09825 | -
4-hydroxy-2-oxoglutarate glyoxylate-lyase (pyruvate-forming) | 4-Hydroxy-2-oxoglutarate ⇌ Pyruvate + Glyoxalate | cytosol | 4.1.3.16, 4.1.3.42 | MMHOAN_03105 and MMHOAN_03105 | -
glyoxylate carboxy-lyase (dimerizing; tartronate-semialdehyde-forming) | 2 Glyoxalate + H+ → CO2 + Tartronate semialdehyde | cytosol | 4.1.1.47 | - | -
2-Phosphoglycolate phosphohydrolase | H2O + 2-Phosphoglycolate → Phosphate + Glycolate | cytosol | 3.1.3.18 | MMHOAN_09625 or MMHOAN_09980 | -
glycolaldehyde:NAD+ oxidoreductase | H2O + NAD + Glycolaldehyde → NADH + 2 H+ + Glycolate | cytosol | 1.2.1.21 | - | -